Tyrosine metabolism in Saccharomyces cerevisiae S288C
Subsystem of The Consensus Genome-Scale Metabolic Model of Yeast (hongzhonglu/digital_cell_course), a genome-scale metabolic model of Saccharomyces cerevisiae S288C. It holds 10 reactions and 7 genes.

- H+ + indol-3-ylacetaldehyde + NADH => NAD + tryptophol in the cytoplasm. aldehyde dehydrogenase (tryptophol, NAD) (EC 1.1.1.-, 1.1.1.1, 1.1.1.284), encoded by ADH5 or SFA1 or ADH1. PMID 12702265. KEGG R02679; MetaNetX MNXR95724.
- H+ + indol-3-ylacetaldehyde + NADH => NAD + tryptophol in the mitochondrion. aldehyde dehydrogenase (tryptophol, NAD) (EC 1.1.1.1), encoded by ADH4 or ADH3. PMID 12499363. KEGG R02679; MetaNetX MNXR95724.
- formaldehyde + glutathione + NAD => H+ + NADH + S-formylglutathione in the cytoplasm. formaldehyde dehydrogenase (EC 1.1.1.-, 1.1.1.1, 1.1.1.284), encoded by SFA1. MetaNetX MNXR99236.
- 3-(4-hydroxyphenyl)pyruvate + L-glutamate <=> 2-oxoglutarate + L-tyrosine in the cytoplasm. tyrosine transaminase (EC 2.6.1.39, 2.6.1.57), encoded by ARO8. PMID 9491082, 9491083. KEGG R00734; MetaNetX MNXR105000.
- 3-(4-hydroxyphenyl)pyruvate + L-glutamate => 2-oxoglutarate + L-tyrosine in the peroxisome. tyrosine transaminase (EC 2.6.1.1), encoded by AAT2. KEGG R00734; MetaNetX MNXR105000.
- H2O + O(4)-phospho-L-tyrosine => L-tyrosine + phosphate in the cytoplasm. acid phosphatase / phosphotransferase, no gene assigned. MetaNetX MNXR104998. added after the Biolog update (PR #149); rhea:30863;O(4)-phospho-L-tyrosine_P Source
- 3-(4-hydroxyphenyl)pyruvate + oxygen => CO2 + homogentisate in the cytoplasm. 4-Hydroxyphenylpyruvate:oxygen oxidoreductase (hydroxylating,decarboxylating) (EC 1.13.11.27), no gene assigned. KEGG R02521; MetaNetX MNXR94843. added after the Biolog update (PR #149); rhea:16189;L-tyrosine_N Source
- oxygen + homogentisate => H+ + 4-maleylacetoacetate in the cytoplasm. Homogentisate:oxygen 1,2-oxidoreductase (decyclizing) (EC 1.13.11.5), no gene assigned. KEGG R02519; MetaNetX MNXR100628. added after the Biolog update (PR #149); rhea:15449;L-tyrosine_N Source
- 4-maleylacetoacetate => 4-fumarylacetoacetate in the cytoplasm. 4-Maleylacetoacetate cis-trans-isomerase (EC 5.2.1.2), no gene assigned. KEGG R03181; MetaNetX MNXR101325. added after the Biolog update (PR #149); rhea:14817;L-tyrosine_N Source
- H2O + 4-fumarylacetoacetate => fumarate + H+ + acetoacetate in the cytoplasm. 4-fumarylacetoacetate fumarylhydrolase (EC 3.7.1.2), no gene assigned. KEGG R01364; MetaNetX MNXR99706. added after the Biolog update (PR #149); rhea:10244;L-tyrosine_N Source